ppGpp biosynthesis in Lactiplantibacillus plantarum WCFS1
Subsystem of Generated from BioCyc Pathway/Genome Database (SystemsBioinformatics/pub-data), a genome-scale metabolic model of Lactiplantibacillus plantarum WCFS1. It holds 5 reactions and 3 genes.

reaction | equation | compartment | EC | gene rule | PMID
GDPPYPHOSKIN-RXN: GDP diphosphokinase | GDP + ATP → ppGpp + AMP | CCO-CYTOSOL | 2.7.6.5 | (lp_2223) or (lp_0293) or (lp_1987) | -
PPGPPSYN-RXN: Guanosine-3',5'-bis(diphosphate) 3'-pyrophosphohydrolase | ppGpp + H2O → GDP + diphosphate + H+ | CCO-CYTOSOL | 3.1.7.2 | - | -
GTPPYPHOSKIN-RXN: ATP:GTP 3'-pyrophosphotransferase | GTP + ATP → pppGpp + AMP | CCO-CYTOSOL | 2.7.6.5 | (lp_2223) or (lp_0293) or (lp_1987) | -
RXN0-6427: guanosine 3'-diphosphate 5'-triphosphate 3'-diphosphatase | pppGpp + H2O → GTP + diphosphate + H+ | CCO-CYTOSOL | 3.1.7.2 | - | -
PPPGPPHYDRO-RXN: Guanosine 3'-diphosphate 5'-triphosphate 5'-phosphohydrolase | pppGpp + H2O → ppGpp + phosphate + H+ | CCO-CYTOSOL | 3.6.1.40 | - | -

Genes: lp_2223, lp_0293, lp_1987